De Novo Triacylglycerol Biosynthesis TG(8:0/12:0/i-24:0) (SMP0106375, PW107416)

Organism: Rattus norvegicus
Category: Metabolic

Reactions and transport:
1. NADH + Dihydroxyacetone phosphate + Hydrogen Ion => NAD + Glycerol 3-phosphate; catalysed by Glycerol-3-phosphate dehydrogenase [NAD(+)], cytoplasmic (Gpd1l)
2. Octanoyl-CoA + Glycerol 3-phosphate => Coenzyme A + LPA(8:0/0:0); catalysed by Glycerol-3-phosphate acyltransferase 2, mitochondrial (Gpat2)
3. Transport: LPA(8:0/0:0) [Mitochondrial Outer Membrane] => LPA(8:0/0:0) [Endoplasmic Reticulum Membrane]
4. LPA(8:0/0:0) + Lauroyl-CoA => Coenzyme A + PA(8:0/12:0); catalysed by 1-acylglycerol-3-phosphate O-acyltransferase 1
5. PA(8:0/12:0) + Water => DG(8:0/12:0/0:0) + Phosphate; catalysed by Lipin 2
6. Isotetracosanoyl-CoA + DG(8:0/12:0/0:0) => Coenzyme A + TG(8:0/12:0/i-24:0); catalysed by Diacylglycerol O-acyltransferase (Dgat1)

Linked pathways:
Glycolysis via Dihydroxyacetone phosphate

Proteins:
Glycerol-3-phosphate dehydrogenase [NAD(+)] (Gpd1l, D3ZAP9); Glycerol-3-phosphate acyltransferase 2, mitochondrial (Gpat2, D3ZI76); 1-acylglycerol-3-phosphate O-acyltransferase 1; Lipin 2; Diacylglycerol O-acyltransferase 1 (Dgat1, Q9ERM3)

Metabolites:
Coenzyme A; DG(8:0/12:0/0:0); Dihydroxyacetone phosphate; Glycerol 3-phosphate; Hydrogen Ion; Isotetracosanoyl-CoA; LPA(8:0/0:0); Lauroyl-CoA; NAD; NADH; Octanoyl-CoA; PA(8:0/12:0); Phosphate; TG(8:0/12:0/i-24:0); Water

Summary:
A triglyceride (TG, triacylglycerol, TAG, or triacylglyceride) is an ester derived from glycerol and three fatty acids. Triglycerides are the main constituents of body fat in humans and other animals, as well as vegetable fat. They are also present in the blood to enable the bidirectional transference of adipose fat and blood glucose from the liver, and are a major component of human skin oils (Wikipedia). De novo biosynthesis of triglycerides is also known as the phosphatidic acid pathway, and it is mainly associated with the liver and adipose tissue. All membrane-localized enzymes are coloured dark green in the image. First, dihydroxyacetone phosphate (or glycerone phosphate) from glycolysis is used by the cytosolic enzyme glycerol-3-phosphate dehydrogenase [NAD(+)] to synthesize sn-glycerol 3-phosphate. Second, the mitochondrial outer membrane enzyme glycerol-3-phosphate acyltransferase esterifies an acyl-group to the sn-1 position of sn-glycerol 3-phosphate to form 1-acyl-sn-glycerol 3-phosphate (lysophosphatidic acid or LPA). The next three steps are localized to the endoplasmic reticulum membrane. The enzyme 1-acyl-sn-glycerol-3-phosphate acyltransferase converts LPA into phosphatidic acid (1,2-diacyl-sn-glycerol 3-phosphate) by esterifying an acyl-group to the sn-2 position of the glycerol backbone. Next, magnesium-dependent phosphatidate phosphatase catalyzes the conversion of phosphatidic acid into diacylglycerol. Last, the enzyme diacylglycerol O-acyltransferase synthesizes triacylglycerol from diacylglycerol and a fatty acyl-CoA.